One subsystem of SRR22360818_bin.16 (ParkinsonLab/Chicken_microbiome), a genome-scale metabolic model of an organism or community that the file does not name: 7 reactions and 5 genes.

reaction | equation | compartment | EC | gene rule | PMID
ATP:L-aspartate 4-phosphotransferase | ATP + L-Aspartate <-> ADP + 4-Phospho-L-aspartate | cytosol | 2.7.2.4 | k141_8462_2_1051 | -
L-Aspartate-4-semialdehyde:NADP+ oxidoreductase (phosphorylating) | Phosphate + NADP + L-Aspartate4-semialdehyde <-> H+ + 4-Phospho-L-aspartate + NADPH | cytosol | 1.2.1.11 | k141_25771_9790_10803 | -
L-Aspartate-4-semialdehyde hydro-lyase (adding pyruvate and cyclizing) | Pyruvate + L-Aspartate4-semialdehyde -> H2O + H+ + (2S,4S)-4-Hydroxy-2,3,4,5-tetrahydrodipicolinate | cytosol | 4.3.3.7, 4.2.1.52 | k141_25771_10898_11767 | -
2,3,4,5-Tetrahydrodipicolinate:NAD+ oxidoreductase | H+ + NADH + (2S,4S)-4-Hydroxy-2,3,4,5-tetrahydrodipicolinate -> H2O + NAD + tetrahydrodipicolinate | cytosol | 1.17.1.8, 1.3.1.26 | k141_25771_11895_12647 | -
2,3,4,5-Tetrahydrodipicolinate:NADP+ oxidoreductase | H+ + NADPH + (2S,4S)-4-Hydroxy-2,3,4,5-tetrahydrodipicolinate -> H2O + NADP + tetrahydrodipicolinate | cytosol | 1.17.1.8, 1.3.1.26 | k141_25771_11895_12647 | -
LL-2,6-Diaminoheptanedioate 2-epimerase | LL-2,6-Diaminopimelate <-> meso-2,6-Diaminopimelate | cytosol | 5.1.1.7 | k141_63929_4504_3659 | -
meso-2,6-diaminoheptanedioate carboxy-lyase (L-lysine-forming) | H+ + meso-2,6-Diaminopimelate -> CO2 + L-Lysine | cytosol | 4.1.1.20 | - | -

Subsystem: L-lysine biosynthesis II